Citric Acid Cycle in an organism or community that the file does not name
Subsystem of iRH830_famine.smbl (St659/SodalisFBAEvolution), a genome-scale metabolic model of an organism or community that the file does not name. It holds 14 reactions.
The model file names no subsystems; reactions are grouped by the subsystem or pathway that their identifiers have in BiGG, VMH, KEGG or MetaCyc, so a group may be only a fragment of its pathway.

1. Aconitase (half-reaction B, Isocitrate hydro-lyase), EC 4.2.1.3
   Cis-Aconitate + H2O <-> Isocitrate  (cytosol)

2. Aconitate hydratase, EC 4.2.1.3
   Citrate <-> Isocitrate  (cytosol)

3. Isocitrate dehydrogenase (NADP), EC 1.1.1.42
   Isocitrate + NADP+ <-> 2-Oxoglutarate + CO2 + NADPH  (cytosol)

4. 2-Oxogluterate dehydrogenase, EC 1.2.1.52, 1.2.4.2, 1.8.1.4
   2-Oxoglutarate + CoA + NAD+ -> CO2 + NADH + Succinyl-CoA  (cytosol)

5. Succinyl-CoA synthetase (ADP-forming), EC 6.2.1.5
   ATP C10H12N5O13P3 + CoA + Succinate <-> ADP C10H12N5O10P2 + Phosphate + Succinyl-CoA  (cytosol)

6. Citrate synthase, EC 2.3.3.1, 2.3.3.16, 2.3.3.3
   Acetyl-CoA + H2O + Oxaloacetate -> Citrate + CoA + H+  (cytosol)

7. Fumarate reductase
   Fumarate + Menaquinol 8 -> Menaquinone 8 + Succinate  (cytosol)

8. Malate dehydrogenase (menaquinone 8 as acceptor)
   L-Malate + Menaquinone 8 -> Menaquinol 8 + Oxaloacetate  (cytosol)

9. Malate dehydrogenase, EC 1.1.1.299, 1.1.1.37
   L-Malate + NAD+ <-> H+ + NADH + Oxaloacetate  (cytosol)

10. Succinate dehydrogenase, EC 1.3.5.1
   Ubiquinone-8 + Succinate -> Fumarate + Ubiquinol-8  (cytosol)

11. Fumarate reductase, EC 1.3.99.1
   2-Demethylmenaquinol 8 + Fumarate -> 2-Demethylmenaquinone 8 + Succinate  (cytosol)

12. Succinate dehydrogenase
   FAD + Succinate -> FADH2 + Fumarate  (cytosol)

13. Fumarase, EC 4.2.1.2
   Fumarate + H2O <-> L-Malate  (cytosol)

14. Malate dehydrogenase (ubiquinone 8 as acceptor)
   L-Malate + Ubiquinone-8 -> Oxaloacetate + Ubiquinol-8  (cytosol)